KBase model GCF_000017045.1: Terpenoid backbone biosynthesis
Organism: Clostridium botulinum A str. Hall
12 reactions and 9 genes.
The model file names no subsystems; reactions are grouped by the subsystem or pathway that their identifiers have in BiGG, VMH, KEGG or MetaCyc, so a group may be only a fragment of its pathway.

- NADPH + H+ + 1-Hydroxy-2-methyl-2-butenyl 4-diphosphate -> H2O + NADP + DMAPP in the cytosol. dimethyallyl diphosphate:NADP+ oxidoreductase (EC 1.17.1.2), encoded by CLC_1749.
- Isopentenyldiphosphate + DMAPP -> PPi + H+ + Geranyldiphosphate in the cytosol. Dimethylallyl-diphosphate:isopentenyl-diphosphate (EC 2.5.1.1), encoded by CLC_1827.
- Isopentenyldiphosphate + Geranyldiphosphate -> PPi + H+ + Farnesyldiphosphate in the cytosol. Geranyl-diphosphate:isopentenyl-diphosphate geranyltrans-transferase (EC 2.5.1.10), encoded by CLC_1827.
- Isopentenyldiphosphate + Farnesyldiphosphate -> PPi + H+ + Geranylgeranyl diphosphate in the cytosol. trans,trans-Farnesyl-diphosphate:isopentenyl-diphosphate farnesyltranstransferase (EC 2.5.1.29), encoded by CLC_0433.
- 8 Isopentenyldiphosphate + Farnesyldiphosphate <-> 8 PPi + 8 H+ + Bactoprenyl diphosphate in the cytosol. Undecaprenyl diphosphate synthase (EC 2.5.1.31), encoded by CLC_2278 and CLC_1365.
- NADP + 2-C-methyl-D-erythritol4-phosphate <-> NADPH + H+ + 1-deoxy-D-xylulose5-phosphate in the cytosol. 1-Deoxy-D-xylulose-5-phosphate isomeroreductase (EC 1.1.1.267), encoded by CLC_2273.
- NADH + H+ + 1-Hydroxy-2-methyl-2-butenyl 4-diphosphate -> H2O + NAD + DMAPP in the cytosol. 1-hydroxy-2-methyl-2-(E)-butenyl 4-diphosphate reductase (dmpp) (EC 1.17.1.2), encoded by CLC_1749.
- NADH + H+ + 1-Hydroxy-2-methyl-2-butenyl 4-diphosphate -> H2O + NAD + Isopentenyldiphosphate in the cytosol. isopentenyl-diphosphate:NAD+ oxidoreductase (EC 1.17.1.2), encoded by CLC_1749.
- CTP + 2-C-methyl-D-erythritol4-phosphate <-> PPi + 4--cytidine5-diphospho-2-C-methyl-D-erythritol in the cytosol. CTP: 2-C-Methyl-D-erythritol 4-phosphate cytidylyltransferase (EC 2.7.7.60), encoded by CLC_3453.
- ATP + 4--cytidine5-diphospho-2-C-methyl-D-erythritol <-> ADP + H+ + 2-phospho-4--cytidine5-diphospho-2-C-methyl-D-erythritol in the cytosol. ATP:4-(Cytidine 5'-diphospho)-2-C-methyl-D-erythritol 2-phosphotransferase (EC 2.7.1.148), encoded by CLC_0169.
- 2-phospho-4--cytidine5-diphospho-2-C-methyl-D-erythritol <-> CMP + 2-C-methyl-D-erythritol2-4-cyclodiphosphate in the cytosol. 2-Phospho-4-(cytidine 5'-diphospho)-2-C-methyl-D-erythritol CMP-lyase (cyclizing) (EC 4.6.1.12), encoded by CLC_0114.
- NADPH + H+ + 1-Hydroxy-2-methyl-2-butenyl 4-diphosphate -> H2O + NADP + Isopentenyldiphosphate in the cytosol. isopentenyl-diphosphate:NAD(P)+ oxidoreductase (EC 1.17.1.2), encoded by CLC_1749.